m9-EX_glc__D_e:10.0-EX_glu__L_e:8.33Context_Model (extrevaro/e-merlin): genome-scale metabolic model of Escherichia coli str. K-12 substr. MG1655
File m9-EX_glc__D_e:10.0-EX_glu__L_e:8.33Context_Model.xml in the GitHub repository extrevaro/e-merlin.

The model has 1497 reactions, 1805 metabolites and 945 genes. Metabolites by compartment: cytosol 1039, periplasm 442, extracellular space 324.
The model file names no subsystems; reactions are grouped by the subsystem or pathway that their identifiers have in BiGG, VMH, KEGG or MetaCyc, so a group may be only a fragment of its pathway.

Subsystems (reactions, genes):
- Transport, Outer Membrane Porin: 270, 7
- Transport, Inner Membrane: 185, 130
- Cofactor and Prosthetic Group Biosynthesis: 155, 142
- Glycerophospholipid metabolism: 139, 16
- Alternate Carbon Metabolism: 102, 97
- Cell Envelope Biosynthesis: 102, 39
- Nucleotide Salvage Pathway: 87, 52
- Inorganic Ion Transport and Metabolism: 41, 51
- Lipopolysaccharide Biosynthesis / Recycling: 41, 40
- Membrane Lipid Metabolism: 34, 14
- Oxidative Phosphorylation: 30, 72
- Arginine and proline metabolism: 29, 32
- Purine and Pyrimidine Biosynthesis: 24, 22
- Exchange and demand reactions: 23, 0
- Murein Recycling: 19, 16
- Tyrosine, Tryptophan, and Phenylalanine Metabolism: 19, 22
- Glycolysis / Gluconeogenesis: 18, 28
- Valine, leucine, and isoleucine metabolism: 16, 15
- Threonine and Lysine Metabolism: 15, 17
- Citric Acid Cycle: 12, 21
- Cysteine Metabolism: 12, 24
- Pentose phosphate pathway: 12, 15
- Methionine Metabolism: 10, 12
- Histidine metabolism: 10, 9
- Murein Biosynthesis: 10, 10
- Nitrogen metabolism: 9, 12
- Pyruvate metabolism: 8, 21
- tRNA charging: 8, 8
- Glycine and Serine Metabolism: 8, 10
- Alanine and Aspartate Metabolism: 7, 10
- Reactions with no subsystem: 5, 10
- Folate Metabolism: 5, 4
- Glutamate metabolism: 5, 9
- Anaplerotic Reactions: 5, 6
- Intracellular demand: 4, 0
- Biomass and maintenance functions: 3, 2
- Methylglyoxal Metabolism: 3, 6
- ROS Detoxification: 2, 4
- Glyoxylate Metabolism: 2, 2
- Benzoate degradation: 1, 1
- Glycine, serine and threonine metabolism: 1, 1
- Alternate Carbon and Nitrogen source, Amines and Polyamines Metabolism: 1, 1
- Other Amino Acid Metabolism: 1, 1
- Butanoate metabolism: 1, 2
- Glutathione metabolism: 1, 1
- Selenoamino acid metabolism: 1, 1
- Cofactor and Prosthetic Group Metabolism: 1, 4

Biomass reaction E. coli biomass objective function (iJO1366) - core - with 53.95 GAM estimate: 0.000223 10-Formyltetrahydrofolate [cytosol] + 2.6e-05 [2Fe-2S] iron-sulfur cluster [cytosol] + 0.000223 2-Octaprenyl-6-hydroxyphenol [cytosol] + 0.00026 [4Fe-4S] iron-sulfur cluster [cytosol] + 0.513689 L-Alanine [cytosol] + 0.000223 S-Adenosyl-L-methionine [cytosol] + 0.295792 L-Arginine [cytosol] + 0.241055 L-Asparagine [cytosol] + 0.241055 L-Aspartate [cytosol] + 54.1248 ATP C10H12N5O13P3 [cytosol] + 0.000122 Bis-molybdopterin guanine dinucleotide [cytosol] + 2e-06 Biotin [cytosol] + 0.005205 Calcium [cytosol] + 0.005205 Chloride [cytosol] + 0.000576 Coenzyme A [cytosol] + 2.5e-05 Co2+ [cytosol] + 0.133508 CTP C9H12N3O14P3 [cytosol] + 0.000709 Copper [cytosol] + 0.09158 L-Cysteine [cytosol] + 0.026166 DATP C10H12N5O12P3 [cytosol] + 0.027017 DCTP C9H12N3O13P3 [cytosol] + 0.027017 DGTP C10H12N5O13P3 [cytosol] + 0.026166 DTTP C10H13N2O14P3 [cytosol] + 0.000223 Flavin adenine dinucleotide oxidized [cytosol] + 0.006715 Fe2+ [cytosol] + 0.007808 Iron (Fe3+) [cytosol] + 0.26316 L-Glutamine [cytosol] + 0.26316 L-Glutamate [cytosol] + 0.612638 Glycine [cytosol] + 0.215096 GTP C10H12N5O14P3 [cytosol] + 48.6015 H2O [cytosol] + 0.094738 L-Histidine [cytosol] + 0.290529 L-Isoleucine [cytosol] + 0.195193 Potassium [cytosol] + 0.019456 KDO(2)-lipid IV(A) [extracellular space] + 0.450531 L-Leucine [cytosol] + 0.343161 L-Lysine [cytosol] + 0.153686 L-Methionine [cytosol] + 0.008675 Magnesium [cytosol] + 0.000223 5,10-Methylenetetrahydrofolate [cytosol] + 0.000691 Manganese [cytosol] + 7e-06 Molybdate [cytosol] + 0.013894 Two disacharide linked murein units, pentapeptide crosslinked tetrapeptide (A2pm->D-ala) (middle of chain) [periplasm] + 0.001831 Nicotinamide adenine dinucleotide [cytosol] + 0.000447 Nicotinamide adenine dinucleotide phosphate [cytosol] + 0.013013 Ammonium [cytosol] + 0.000323 Nickel [cytosol] + 0.017868 Phosphatidylethanolamine (dihexadecanoyl, n-C16:0) [cytosol] + 0.045946 Phosphatidylethanolamine (dihexadecanoyl, n-C16:0) [periplasm] + 0.054154 Phosphatidylethanolamine (dihexadec-9enoyl, n-C16:1) [cytosol] + 0.02106 Phosphatidylethanolamine (dihexadec-9enoyl, n-C16:1) [periplasm] + 0.185265 L-Phenylalanine [cytosol] + 0.000223 Protoheme C34H30FeN4O4 [cytosol] + 0.221055 L-Proline [cytosol] + 0.000223 Pyridoxal 5'-phosphate [cytosol] + 0.000223 Riboflavin C17H20N4O6 [cytosol] + 0.215792 L-Serine [cytosol] + 0.000223 Siroheme C42H36FeN4O16 [cytosol] + 0.004338 Sulfate [cytosol] + 0.000223 5,6,7,8-Tetrahydrofolate [cytosol] + 0.000223 Thiamine diphosphate [cytosol] + 0.253687 L-Threonine [cytosol] + 0.056843 L-Tryptophan [cytosol] + 0.137896 L-Tyrosine [cytosol] + 5.5e-05 Undecaprenyl diphosphate [cytosol] + 0.144104 UTP C9H11N2O15P3 [cytosol] + 0.423162 L-Valine [cytosol] + 0.000341 Zinc [cytosol] => 53.95 ADP C10H12N5O10P2 [cytosol] + 53.95 H+ [cytosol] + 53.9457 Phosphate [cytosol] + 0.773903 Diphosphate [cytosol]